matlab (sysbiolux/ISB705MetabolicNetworkModeling): Pyruvate metabolism
Organism: Homo sapiens
32 reactions and 42 genes.

1. Acetyl Coenzyme A Hydrolase (ACOAHi), EC 3.1.2.1
   H2O + Acetyl Coenzyme A => H+ + CoA + Acetate  (cytosol)
   Genes: ACOT12
   Evidence: PMID 16951743, 16951744, 6109001
   Note: NCD. measured in rat brain; 78.7 % identical enzyme cloned from human liver cDNA

2. Acetone Monooxygenase (ACTNMO)
   Oxygen + H+ + NADPH + Acetone => H2O + NADP+ + Hydroxyacetone  (cytosol)
   Genes: CYP2E1
   Evidence: PMID 1537826, 16037240, 8853285
   Note: stoichiometry described in Thornalley PJ. Gen Pharmacol. 1996 Jun;27(4):565-73. PMID: 8853285 NCD

3. Acetol Monooxygenase (ACTLMO)
   Oxygen + H+ + NADPH + Hydroxyacetone => 2 H2O + NADP+ + Methylglyoxal  (cytosol)
   Genes: CYP2E1
   Evidence: PMID 1537826, 16037240, 8853285
   Note: stoichiometry described in Thornalley PJ. Gen Pharmacol. 1996 Jun;27(4):565-73. PMID: 8853285 NCD

4. Aldose Reductase (Methylglyoxal) (ALR2), EC 1.1.1.21
   H+ + NADPH + Methylglyoxal => NADP+ + Hydroxyacetone  (cytosol)
   Genes: AKR1A1 or AKR7A2 or AKR1A1 or AKR1B1
   Evidence: PMID 12071861, 1537826, 9823300

5. Aldose Reductase (Acetol) (ALR3), EC 1.1.1.21
   H+ + NADPH + Hydroxyacetone => NADP+ + (S)-Propane-1,2-Diol  (cytosol)
   Genes: AKR1A1 or AKR7A2 or AKR1A1 or AKR1B1
   Evidence: PMID 12071861, 1537826, 9823300

6. Alcohol Dehydrogenase (L-1, 2-Propanediol) (ALCD21_L), EC 1.1.1.1
   NAD+ + (S)-Propane-1,2-Diol => H+ + NADH + (S)-Lactaldehyde  (cytosol)
   Genes: ADH6 or ADH1B or ADH1B and ADH1A or ADH5 or ADH1C or PTGR3 or ADHFE1 or ADH4 or ADH1A or (ADH1C and ADH1A) or PTGR3 or (ADH1B and ADH1C) or ADH7
   Evidence: PMID 15987839, 2296157

7. Alcohol Dehydrogenase (L-Lactaldehyde) (ALCD22_L), EC 1.1.1.21, 1.1.1.6, 1.1.1.78
   NAD+ + (S)-Lactaldehyde => H+ + NADH + Methylglyoxal  (cytosol)
   Genes: ADH1C or ADHFE1 or (ADH1C and ADH1A) or ADH4 or ADH6 or PTGR3 or (ADH1B and ADH1A) or ADH5 or ADH1A or ADH1B or PTGR3 or ADH7 or (ADH1B and ADH1C)
   Evidence: PMID 15987839, 2296157

8. 2-Oxopropanal:NADP+ Oxidoreductase (r0055), EC 1.2.1.49
   H2O + NADP+ + Methylglyoxal => 2 H+ + Pyruvate + NADPH  (cytosol)
   Evidence: PMID 20958, 4383524, 4391087, 6014, 7107625, 7107626, 7144586, 7763257, 7993370
   Note: IT added 2 protons (are there really 2 protons produced?)

9. D-Lactate Dehydrogenase (LDH_D), EC 1.1.1.28
   NAD+ + (R)-Lactate <=> H+ + Pyruvate + NADH  (cytosol)
   Genes: LDHD or LDHD
   Evidence: PMID 11955284, 12127981
   Note: See also LDL_L. D-lactate metabolism measured in rat mitochondria; probably depend on D-LDH activity in matrix plus transport activity across mitochondrial membrane; putative human D-LDH cloned ; D-lactate formed in nanomolar concentrations via the methylglyoxal pathway; D- -hydroxy acid dehydrogenase (EC 1.1.99.6)

10. Lactoylglutathione Lyase (LGTHL), EC 4.4.1.5
   Methylglyoxal + Reduced Glutathione => (R)-S-Lactoylglutathionate  (cytosol)
   Genes: GLO1
   Evidence: PMID 7684374, 8449929

11. D-Lactaldehyde:NAD+ Oxidoreductase (Glutathione-Formylating) (LALDO), EC 1.1.1.1
   NAD+ + (R)-Lactaldehyde + Reduced Glutathione <=> H+ + NADH + (R)-S-Lactoylglutathionate  (cytosol)
   Genes: ADH5
   Note: EC 1.2.1.1 NCD

12. Hydroxyacylglutathione Hydrolase (GLYOX), EC 3.1.2.6
   H2O + (R)-S-Lactoylglutathionate => H+ + Reduced Glutathione + (R)-Lactate  (cytosol)
   Genes: HAGH or HAGHL or HAGHL
   Evidence: PMID 15117945, 8550579

13. (R)-Lactate:Ferricytochrome-C 2-Oxidoreductase (HMR_3859), EC 1.1.2.4
   2 Ferricytochrome C [mitochondrion] + (R)-Lactate [cytosol] => 2 H+ [cytosol] + Pyruvate [cytosol] + 2 Ferrocytochrome C [mitochondrion]
   Genes: LDHD or CYB5D1

14. Glyoxylate Reductase (NADP+) (HMR_8501), EC 1.1.1.79, 1.1.1.81
   H+ + NADPH + Methylglyoxal => NADP+ + (R)-Lactaldehyde  (cytosol)
   Genes: GRHPR

15. Alcohol Dehydrogenase (D-Lactaldehyde) (ALCD22_D), EC 1.1.1.78
   NAD+ + (R)-Lactaldehyde => H+ + NADH + Methylglyoxal  (cytosol)
   Genes: ADH1C or ADHFE1 or (ADH1C and ADH1A) or ADH4 or ADH6 or PTGR3 or (ADH1B and ADH1A) or ADH5 or ADH1A or ADH1B or PTGR3 or ADH7 or (ADH1B and ADH1C)
   Evidence: PMID 15987839, 2296157

16. Lactaldehyde Dehydrogenase (LCADi_D), EC 1.2.1.21
   H2O + NAD+ + (R)-Lactaldehyde => 2 H+ + NADH + (R)-Lactate  (cytosol)
   Genes: ALDH3A1 or ALDH9A1 or ALDH1A2 or ALDH3A2 or ALDH3B2 or ALDH1A2 or ALDH3B1 or ALDH1A1 or ALDH1A2 or ALDH7A1 or ALDH1A3
   Evidence: PMID 15987839, 2296157, 6487654
   Note: JLR- added irreversible form of LCAD

17. Propane-1, 2-Diol:NADP+ 1-Oxidoreductase (PPDOy), EC 1.1.1.21
   H+ + NADPH + (R)-Lactaldehyde => NADP+ + (R)-Propane-1,2-Diol  (cytosol)
   Genes: AKR7A2 or AKR1B1 or AKR1A1 or AKR1A1
   Evidence: PMID 12071861, 1537826, 9823300

18. Alcohol Dehydrogenase (D-1, 2-Propanediol) (ALCD21_D), EC 1.1.1.1
   NAD+ + (R)-Propane-1,2-Diol => H+ + NADH + (R)-Lactaldehyde  (cytosol)
   Genes: ADH4 or PTGR3 or ADH1B or ADH5 or ADH7 or (ADH1B and ADH1A) or ADH1A or ADH6 or ADHFE1 or (ADH1B and ADH1C) or (ADH1C and ADH1A) or PTGR3 or ADH1C
   Evidence: PMID 15987839, 2296157

19. Lactaldehyde Dehydrogenase (LCADi), EC 1.2.1.21
   H2O + NAD+ + (S)-Lactaldehyde => 2 H+ + NADH + (S)-Lactate  (cytosol)
   Genes: ALDH3A1 or ALDH9A1 or ALDH1A2 or ALDH3A2 or ALDH3B2 or ALDH1A2 or ALDH3B1 or ALDH1A1 or ALDH1A2 or ALDH7A1 or ALDH1A3
   Evidence: PMID 15987839, 2296157, 6487654
   Note: JLR- added irreversible form of LCAD

20. L-Lactate Dehydrogenase, Cytosolic/Mitochondrial (L_LACDcm), EC 3.7.1.3
   2 Ferricytochrome C [mitochondrion] + (S)-Lactate [cytosol] => 2 H+ [cytosol] + Pyruvate [cytosol] + 2 Ferrocytochrome C [mitochondrion]
   Genes: CYB5D1
   Evidence: PMID 18831974
   Note: NCD/TDV. This reaction exists in yeast, but no evidence could be found this exists in humans. However, there may be intramitochondrial lactate dehydrogenase and lactate transport into mitochondria

21. Propane-1, 2-Diol:NAD+ 1-Oxidoreductase (HMR_3855), EC 1.1.1.21
   H+ + NADPH + (S)-Lactaldehyde => NADP+ + (R)-Propane-1,2-Diol  (cytosol)
   Genes: AKR1B1 or AKR1B10

22. Hydroxyacylglutathione Hydrolase, Mitochondrial (GLYOXm), EC 3.1.2.6
   H2O + (R)-S-Lactoylglutathionate => H+ + (R)-Lactate + Reduced Glutathione  (mitochondrion)
   Genes: HAGH
   Evidence: PMID 15117945, 8550579

23. Lactaldehyde Dehydrogenase, Mitochondrial (LCADim), EC 1.2.1.3
   H2O + NAD+ + (S)-Lactaldehyde => 2 H+ + NADH + (S)-Lactate  (mitochondrion)
   Genes: ALDH6A1 or ALDH5A1 or ALDH4A1 or ALDH18A1 or ALDH2 or ALDH5A1 or ALDH1B1 or ALDH4A1
   Evidence: PMID 15987839, 2296157, 6487654

24. L-Lactate Dehydrogenase (LDH_Lm), EC 1.1.1.27
   NAD+ + (S)-Lactate <=> H+ + NADH + Pyruvate  (mitochondrion)
   Genes: LDHA or LDHB or LDHD
   Evidence: PMID 15987839, 9927705
   Note: This follows the convention of L-LACtm Also see LDL_D.

25. Pyruvate Carboxylase (PCm), EC 6.4.1.1
   Pyruvate + ATP + Bicarbonate => H+ + ADP + Orthophosphate + Oxaloacetate  (mitochondrion)
   Genes: PC or PC
   Evidence: PMID 6548474
   Note: TV Metabolism at a glance

26. Malic Enzyme (NAD), Mitochondrial (ME1m), EC 1.1.1.40
   NAD+ + (S)-Malate => NADH + CO2 + Pyruvate  (mitochondrion)
   Genes: ME2

27. Malic Enzyme (NADP) (ME2), EC 1.1.1.40
   NADP+ + (S)-Malate => Pyruvate + NADPH + CO2  (cytosol)
   Genes: ME1
   Evidence: PMID 1993674

28. Malic Enzyme (NADP), Mitochondrial (ME2m), EC 1.1.1.40
   NADP+ + (S)-Malate => NADPH + CO2 + Pyruvate  (mitochondrion)
   Genes: ME2 or ME3
   Evidence: PMID 1993674

29. Methylglyoxal Synthase (MGSA), EC 4.2.3.3
   Dihydroxyacetone Phosphate => Orthophosphate + Methylglyoxal  (cytosol)
   Evidence: PMID 1537826, 16037240, 8853285
   Note: Previously EC 4.2.99.11 this rxn represents the enzymatic conversion or non-enzymatic fragmentation of dhap to mthgxl - NCD

30. Methyglyoxylate Synthase 2 (from G3P) (MGSA2), EC 4.2.3.3
   Glyceraldehyde 3-Phosphate => Orthophosphate + Methylglyoxal  (cytosol)
   Evidence: PMID 1537826, 16037240, 8853285
   Note: this rxn also represents the enzymatic conversion or non-enzymatic fragmentation of g3p to mthgxl - NCD

31. Acetyl Coenzyme A Hydrolase (r0062), EC 3.1.2.1
   H2O + Acetyl Coenzyme A => H+ + CoA + Acetate  (mitochondrion)
   Genes: ACOT12
   Evidence: PMID 11322891, 12545200, 16951743, 34392, 6151837, 7696329

32. Transport Reaction (r0818)
   Deoxyuridine-5'-Monophosphate [mitochondrion] => Deoxyuridine-5'-Monophosphate [cytosol]
   Evidence: PMID 12657464, 14519855, 16194150